One subsystem of 218538.0 (lanl/friendlyNets), a genome-scale metabolic model of Dialister invisus: 7 reactions and 14 genes.
The model file names no subsystems; reactions are grouped by the subsystem or pathway that their identifiers have in BiGG, VMH, KEGG or MetaCyc, so a group may be only a fragment of its pathway.

reaction | equation | compartment | EC | gene rule | PMID
oxaloacetate carboxy-lyase (pyruvate-forming) | Oxaloacetate + H+ -> CO2 + Pyruvate | cytosol | 1.1.1.38, 1.1.1.40, 4.1.1.112 | MBF1130386.1 or MBF1130315.1 or MBF1130089.1 or MBF1129227.1 or MBF1129996.1 or MBF1130095.1 or MBF1129577.1 | -
ATP:pyruvate,water phosphotransferase | H2O + ATP + Pyruvate -> Phosphate + AMP + Phosphoenolpyruvate + 3 H+ | cytosol | 2.7.9.2 | MBF1129347.1 | -
(S)-lactaldehyde:NAD+ oxidoreductase | L-Lactaldehyde + H2O + NAD <-> NADH + 2 H+ + L-Lactate | cytosol | 1.2.1.-, 1.2.1.21, 1.2.1.22 | MBF1129939.1 | -
(S)-malate:NAD+ oxidoreductase (decarboxylating) | L-Malate + NAD -> NADH + CO2 + Pyruvate | cytosol | 1.1.1.38, 1.1.1.39 | MBF1129247.1 or MBF1130318.1 | -
Acetyl phosphate phosphohydrolase | Acetylphosphate + H2O -> Phosphate + Acetate + H+ | cytosol | 3.6.1.7 | MBF1129300.1 | -
(S)-Malate:NADP+ oxidoreductase(oxaloacetate-decarboxylating) | NADP + L-Malate -> NADPH + CO2 + Pyruvate | cytosol | 1.1.1.40 | MBF1130198.1 | -
(R)-S-Lactoylglutathione methylglyoxal-lyase (isomerizing) | (R)-S-Lactoylglutathione <-> GSH + 2-Oxopropanal | cytosol | 4.4.1.5 | MBF1129496.1 | -

Subsystem: Pyruvate metabolism